Pentose phosphate pathway in Escherichia coli LT 68
Subsystem of AGORA2 Escherichia coli LT 68, a genome-scale metabolic model of Escherichia coli LT 68, version 2.01. It holds 28 reactions and 23 genes.

- 5-Dehydro-D-gluconate + proton + Nicotinamide adenine dinucleotide phosphate - reduced <-> D-gluconate + Nicotinamide adenine dinucleotide phosphate in the cytosol. 5-dehydro-D-gluconate reductase (EC 1.1.1.69), no gene assigned. MetaNetX MNXR7181.
- ATP + D-gluconate -> 6-Phospho-D-gluconate + ADP + proton in the cytosol. gluconokinase (EC 2.7.1.12), encoded by ECLT68_1287. Rhea 19436; KEGG R01737; MetaNetX MNXR100390.
- 6-Phospho-D-gluconate -> 2-Dehydro-3-deoxy-D-gluconate 6-phosphate + Water in the cytosol. 6-phosphogluconate dehydratase (EC 4.2.1.12), encoded by 670890.3.611_2.peg. MetaNetX MNXR1874.
- 2-Dehydro-3-deoxy-D-gluconate 6-phosphate -> Glyceraldehyde 3-phosphate + Pyruvate in the cytosol. 2-dehydro-3-deoxy-phosphogluconate aldolase (EC 4.1.2.14), no gene assigned.
- 2-deoxy-D-ribose 5-phosphate(2-) <-> Acetaldehyde + Glyceraldehyde 3-phosphate in the cytosol. 2-Deoxy-D-ribose-5-phosphate acetaldehyde-lyase (EC 4.1.2.4), encoded by ECLT68_4037. MetaNetX MNXR50871.
- Glyceraldehyde 3-phosphate + Sedoheptulose 7-phosphate <-> D-Erythrose 4-phosphate + D-Fructose 6-phosphate in the cytosol. Transaldolase (EC 2.2.1.2), encoded by 670890.3.3921_41.peg or 670890.3.4990_41.peg. KEGG R01827; MetaNetX MNXR104715.
- Sedoheptulose 1,7-bisphosphate <-> Dihydroxyacetone phosphate + D-Erythrose 4-phosphate in the cytosol. Sedoheptulose 1,7-bisphosphate D-glyceraldehyde-3-phosphate-lyase (EC 4.1.2.13), encoded by ECLT68_2185 or ECLT68_2863. MetaNetX MNXR2186.
- D-Erythrose 4-phosphate + D-xylulose 5-phosphate(2-) <-> D-Fructose 6-phosphate + Glyceraldehyde 3-phosphate in the cytosol. Transketolase (EC 2.2.1.1), encoded by 670890.3.2077_42.peg or 670890.3.4987_42.peg or 670890.3.4989_42.peg. KEGG R01830; MetaNetX MNXR104869.
- alpha-D-Ribose 5-phosphate + D-xylulose 5-phosphate(2-) <-> Glyceraldehyde 3-phosphate + Sedoheptulose 7-phosphate in the cytosol. Transketolase (EC 2.2.1.1), encoded by 670890.3.2077_42.peg or 670890.3.4987_42.peg or 670890.3.4989_42.peg. MetaNetX MNXR104868.
- ATP + Sedoheptulose 7-phosphate -> ADP + proton + Sedoheptulose 1,7-bisphosphate in the cytosol. ATPSedoheptulose 7-phosphate 1-phosphotransferase (EC 2.7.1.11), encoded by ECLT68_1042. MetaNetX MNXR4174.
- 6-Phospho-D-gluconate + Nicotinamide adenine dinucleotide phosphate -> Carbon dioxide + Nicotinamide adenine dinucleotide phosphate - reduced + D-ribulose 5-phosphate(2-) in the cytosol. Phosphogluconate Dehydrogenase (EC 1.1.1.351, 1.1.1.44), encoded by 670890.3.2667_18.peg. Rhea 10119; KEGG R01528; MetaNetX MNXR100389.
- D-ribulose 5-phosphate(2-) <-> D-xylulose 5-phosphate(2-) in the cytosol. Ribulose 5-Phosphate 3-Epimerase (EC 5.1.3.1), encoded by ECLT68_1228. KEGG R01529; MetaNetX MNXR104083.
- alpha-D-Ribose 5-phosphate <-> D-ribulose 5-phosphate(2-) in the cytosol. Ribose-5-Phosphate Isomerase (EC 5.3.1.6), encoded by 670890.3.3578_40.peg. MetaNetX MNXR104084.
- ATP + 2-deoxy-D-ribose -> 2-deoxy-D-ribose 5-phosphate(2-) + ADP + proton in the cytosol. Deoxyribokinase (EC 2.7.1.15), encoded by ECLT68_1669. Rhea 30874; KEGG R02750; MetaNetX MNXR97781.
- 2-Deoxy-D-ribose 1-phosphate <-> 2-deoxy-D-ribose 5-phosphate(2-) in the cytosol. 2-Deoxy-D-Ribose 1-Phosphate 1, 5-Phosphomutase Ec:5.4.2.7, encoded by ECLT68_4039. MetaNetX MNXR4396.
- beta-D-glucose 6-phosphate + Nicotinamide adenine dinucleotide phosphate <-> 6-phospho-D-glucono-1,5-lactone + proton + Nicotinamide adenine dinucleotide phosphate - reduced in the cytosol. beta-D-Glucose-6-phosphateNADP+ 1-oxoreductase (EC 1.1.1.49), encoded by 670890.3.612_46.peg or 670890.3.613_46.peg. MetaNetX MNXR2456.
- 6-phospho-D-glucono-1,5-lactone + Water -> 6-Phospho-D-gluconate + proton in the cytosol. 6-Phosphogluconolactonase (EC 3.1.1.31), encoded by 670890.3.4791_32.peg. Rhea 12559; KEGG R02035; MetaNetX MNXR102539.
- D-Glucose 6-phosphate + Nicotinamide adenine dinucleotide phosphate -> 6-phospho-D-glucono-1,5-lactone + proton + Nicotinamide adenine dinucleotide phosphate - reduced in the cytosol. glucose 6-phosphate dehydrogenase, encoded by 670890.3.612_46.peg or 670890.3.613_46.peg.
- D-glucose [periplasm] + Water [periplasm] + Ubiquinone-8 [cytosol] -> D-gluconate [periplasm] + proton [periplasm] + Ubiquinol-8 [cytosol]. Glucose dehydrogenase (ubiquinone-8 as acceptor), periplasmatic, no gene assigned.
- beta D-glucose + Menaquinone 8 <-> Gluconolactone + Menaquinol 8 in the cytosol. beta-D-Glucose:quinone 1-oxoreductase (menaquinone), encoded by 670890.3.4068_17.peg.
- beta D-glucose + Ubiquinone-8 -> Gluconolactone + Ubiquinol-8 in the cytosol. beta-D-Glucose:quinone 1-oxoreductase (ubiquinone), irreversible, encoded by 670890.3.4068_17.peg.
- 5-Dehydro-D-gluconate + proton + Nicotinamide adenine dinucleotide - reduced <-> L-Idonate + Nicotinamide adenine dinucleotide in the cytosol. L-idonate 5-dehydrogenase (EC 1.1.1.264), no gene assigned. MetaNetX MNXR21918.
- alpha-D-Ribose 1-phosphate <-> alpha-D-Ribose 5-phosphate in the cytosol. Phosphopentomutase (EC 5.4.2.-, 5.4.2.2, 5.4.2.7), encoded by ECLT68_4039. MetaNetX MNXR103115.
- ATP + alpha-D-Ribose 5-phosphate <-> AMP + proton + 5-Phospho-alpha-D-ribose 1-diphosphate in the cytosol. Phosphoribosylpyrophosphate Synthetase (EC 2.7.6.1), encoded by ECLT68_3092. MetaNetX MNXR103215.
- ATP + D-ribose -> ADP + proton + alpha-D-Ribose 5-phosphate in the cytosol. Ribokinase (EC 2.7.1.15), encoded by ECLT68_1669. MetaNetX MNXR103431.
- ATP + D-ribulose -> ADP + proton + D-ribulose 5-phosphate(2-) in the cytosol. D-Ribulokinase (EC 2.7.1.47), encoded by ECLT68_4157.
- ATP + L-Ribulose -> ADP + proton + L-Ribulose 5-phosphate in the cytosol. L-ribulokinase (L-ribulose) (EC 2.7.1.16), encoded by ECLT68_4157. MetaNetX MNXR5448.
- ATP + D-xylulose -> ADP + proton + D-xylulose 5-phosphate(2-) in the cytosol. Xylulokinase (EC 2.7.1.17), encoded by ECLT68_1437. KEGG R01639; MetaNetX MNXR105255.